L-lysine biosynthesis I in Coprococcus comes ATCC 27758
Subsystem of Generated by homology with MetaCyc database (JunGeng/Microbiota-D3), a genome-scale metabolic model of Coprococcus comes ATCC 27758. It holds 6 reactions and 6 genes.

- L-aspartate 4-semialdehyde + pyruvate => (2S,4S)-4-hydroxy-2,3,4,5-tetrahydrodipicolinate + H+ + H2O in the system. 4-hydroxy-tetrahydrodipicolinate synthase (EC 4.3.3.7), encoded by dapA [WP_008374488.1]. PMID 20503968.
- L,L-diaminopimelate <=> meso-diaminopimelate in the system. diaminopimelate epimerase (EC 5.1.1.7), encoded by dapF [WP_008368501.1].
- meso-diaminopimelate + H+ => CO2 + L-lysine in the system. diaminopimelate decarboxylase (EC 4.1.1.20), encoded by NQ556_RS06890 [WP_022220112.1].
- ATP + L-aspartate => ADP + L-aspartyl-4-phosphate in the system. aspartate kinase;aspartokinase (EC 2.7.2.4), encoded by NQ556_RS11160 [WP_008374509.1].
- L-aspartate 4-semialdehyde + NADP+ + phosphate <=> L-aspartyl-4-phosphate + NADPH + H+ in the system. aspartate semialdehyde dehydrogenase;aspartate-beta-semialdehyde dehydrogenase;aspartate-semialdehyde dehydrogenase (EC 1.2.1.11), encoded by asd [WP_008372310.1].
- 2-oxoglutarate + N-succinyl-L,L-2,6-diaminopimelate <=> L-glutamate + N-succinyl-2-amino-6-ketopimelate in the system. N-succinyldiaminopimelate-aminotransferase;N-succinyldiaminopimelate aminotransferase (EC 2.6.1.17), encoded by NQ556_RS10755 [WP_008374685.1].